Cardiolipin Biosynthesis CL(18:2(9Z,12Z)/20:3(11Z,14Z,17Z)/22:6(4Z,7Z,10Z,13Z,16Z,19Z)/20:3(11Z,14Z,17Z)) (PW338231)

Organism: Mus musculus
Category: Metabolic
Propagated by homology from PW249976

Summary:
Cardiolipin (CL) is an important component of the inner mitochondrial membrane where it constitutes about 20% of the total lipid composition. It is essential for the optimal function of numerous enzymes that are involved in mitochondrial energy metabolism (Wikipedia). Cardiolipin biosynthesis occurs mainly in the mitochondria, but there also exists an alternative synthesis route for CDP-diacylglycerol that takes place in the endoplasmic reticulum. This second route may supplement this pathway. All membrane-localized enzymes are coloured dark green in the image. First, dihydroxyacetone phosphate (or glycerone phosphate) from glycolysis is used by the cytosolic enzyme glycerol-3-phosphate dehydrogenase [NAD(+)] to synthesize sn-glycerol 3-phosphate. Second, the mitochondrial outer membrane enzyme glycerol-3-phosphate acyltransferase esterifies an acyl-group to the sn-1 position of sn-glycerol 3-phosphate to form 1-acyl-sn-glycerol 3-phosphate (lysophosphatidic acid or LPA). Third, the enzyme 1-acyl-sn-glycerol-3-phosphate acyltransferase converts LPA into phosphatidic acid (PA or 1,2-diacyl-sn-glycerol 3-phosphate) by esterifying an acyl-group to the sn-2 position of the glycerol backbone. PA is then transferred to the inner mitochondrial membrane to continue cardiolipin synthesis. Fourth, magnesium-dependent phosphatidate cytidylyltransferase catalyzes the conversion of PA into CDP-diacylglycerol. Fifth, CDP-diacylglycerol--glycerol-3-phosphate 3-phosphatidyltransferase synthesizes phosphatidylglycerophosphate (PGP). Sixth, phosphatidylglycerophosphatase and protein-tyrosine phosphatase dephosphorylates PGP to form phosphatidylglycerol (PG). Last, cardiolipin synthase catalyzes the synthesis of cardiolipin by transferring a phosphatidyl group from a second CDP-diacylglycerol to PG. It requires a divalent metal cation cofactor.

Proteins:
Glycerol-3-phosphate dehydrogenase [NAD(+)], cytoplasmic (Gpd1, P13707); Glycerol-3-phosphate dehydrogenase [NAD(+)], cytoplasmic (Gpd1, Q5DTS5); 1-Acyl-sn-glycerol-3-phosphate acyltransferase epsilon (Agpat5, Q9D1E8); 1-acyl-sn-glycerol-3-phosphate acyltransferase epsilon (Agpat5, Q8CGN6); Phosphatidate cytidylyltransferase 2 (Cds2, Q99L43); Phosphatidate cytidylyltransferase 2 (Cds2, Q6NSU1); CDP-diacylglycerol--glycerol-3-phosphate 3-phosphatidyltransferase, mitochondrial (Pgs1, Q8BHF7); CDP-diacylglycerol--glycerol-3-phosphate 3-phosphatidyltransferase, mitochondrial (Pgs1, Q8R4R7); Phosphatidylglycerophosphatase and protein-tyrosine phosphatase 1 (Ptpmt1, Q66GT5); Phosphatidylglycerophosphatase and protein-tyrosine phosphatase 1 (Ptpmt1, Q9D622); Glycerol-3-phosphate acyltransferase; Cardiolipin synthase

Genes in the diagram:
Gpam, Crls1

Metabolites:
Coenzyme A; Cytidine monophosphate; Cytidine triphosphate; Dihydroxyacetone phosphate; Eicosatrienoyl-CoA; Glycerol 3-phosphate; Hydrogen Ion; Linoleoyl-CoA; LysoPA(18:2(9Z,12Z)/0:0); NAD; NADH; PG(16:0/16:0); Phosphate; Pyrophosphate; Water

Reactions among these elements:
1. Dihydroxyacetone phosphate + NADH => Glycerol 3-phosphate + NAD; catalysed by Glycerol-3-phosphate dehydrogenase [NAD(+)], cytoplasmic (Gpd1)
2. Linoleoyl-CoA + Glycerol 3-phosphate => Coenzyme A + LysoPA(18:2(9Z,12Z)/0:0); catalysed by Glycerol-3-phosphate acyltransferase (Gpam), glycerol-3-phosphate acyltransferase